A KEGG organism pathway
Organism: Raineyella fluvialis (Prokaryotes > Bacteria > Actinomycetota > Raineyella) (part 2 of 2)
Projected from a reference pathway through KEGG orthologs, so not all of it need apply to this organism.

Further reactions:
- Succinate semialdehyde <=> Succinate. Succinate semialdehyde + NAD+ + H2O <=> Succinate + NADH + H+ (R00713, EC 1.2.1.16). Catalysed by succinate-semialdehyde dehydrogenase / glutarate-semialdehyde dehydrogenase: Rai3103_04700, Rai3103_12100.
- Succinate semialdehyde <=> Succinate. Succinate semialdehyde + NADP+ + H2O <=> Succinate + NADPH + H+ (R00714, EC 1.2.1.16, 1.2.1.79). Catalysed by succinate-semialdehyde dehydrogenase / glutarate-semialdehyde dehydrogenase: Rai3103_04700, Rai3103_12100.
- (S)-3-Hydroxybutanoyl-CoA <=> Acetoacetyl-CoA. (S)-3-Hydroxybutanoyl-CoA + NADP+ <=> Acetoacetyl-CoA + NADPH + H+ (R01976, EC 1.1.1.157). Catalysed by 3-hydroxybutyryl-CoA dehydrogenase: Rai3103_07425.
- Oxaloacetate <=> Phosphoenolpyruvate. GTP + Oxaloacetate <=> GDP + Phosphoenolpyruvate + CO2 (R00431, EC 4.1.1.32). Catalysed by phosphoenolpyruvate carboxykinase (GTP): Rai3103_03695.
- Oxaloacetate <=> Phosphoenolpyruvate. ITP + Oxaloacetate <=> IDP + Phosphoenolpyruvate + CO2 (R00726, EC 4.1.1.32). Catalysed by phosphoenolpyruvate carboxykinase (GTP): Rai3103_03695.
- L-Glutamate <=> L-Glutamine. 2 L-Glutamate + NADP+ <=> L-Glutamine + 2-Oxoglutarate + NADPH + H+ (R00114, EC 1.4.1.13). Catalysed by glutamate synthase (NADPH) small chain: gltD.
- L-Glutamate <=> 2-Oxoglutarate. L-Glutamate + NAD+ + H2O <=> 2-Oxoglutarate + Ammonia + NADH + H+ (R00243, EC 1.4.1.2). Catalysed by glutamate dehydrogenase: Rai3103_14475.
- 2-Oxoglutarate <=> Succinyl-CoA. 2-Oxoglutarate + CoA + NAD+ <=> Succinyl-CoA + CO2 + NADH + H+ (R08549, EC 1.2.1.105). Catalysed by dihydrolipoyl dehydrogenase: lpdA.
- 4-Aminobutanoate <=> Succinate semialdehyde. 4-Aminobutanoate + 2-Oxoglutarate <=> Succinate semialdehyde + L-Glutamate (R01648, EC 2.6.1.19). Catalysed by 4-aminobutyrate aminotransferase / (S)-3-amino-2-methylpropionate transaminase / 5-aminovalerate transaminase: gabT.
- L-Glutamate <=> L-Glutamyl-tRNA(Glu). tRNA(Glu) + L-Glutamate + ATP <=> L-Glutamyl-tRNA(Glu) + Diphosphate + AMP (R05578, EC 6.1.1.17). Catalysed by glutamyl-tRNA synthetase: Rai3103_15720, Rai3103_15825.
- L-Glutamyl-tRNA(Glu) <=> (S)-4-Amino-5-oxopentanoate. L-Glutamyl-tRNA(Glu) + NADPH + H+ <=> (S)-4-Amino-5-oxopentanoate + tRNA(Glu) + NADP+ (R04109, EC 1.2.1.70). Catalysed by glutamyl-tRNA reductase: Rai3103_10000.
- (S)-4-Amino-5-oxopentanoate <=> 5-Aminolevulinate. 5-Aminolevulinate <=> (S)-4-Amino-5-oxopentanoate (R02272, EC 5.4.3.8). Catalysed by glutamate-1-semialdehyde 2,1-aminomutase: hemL (Rai3103_10020).
- 5-Aminolevulinate <=> Porphobilinogen. 2 5-Aminolevulinate <=> Porphobilinogen + 2 H2O (R00036, EC 4.2.1.24). Catalysed by porphobilinogen synthase: hemB (Rai3103_10015).
- Porphobilinogen <=> Hydroxymethylbilane. 4 Porphobilinogen + H2O <=> Hydroxymethylbilane + 4 Ammonia (R00084, EC 2.5.1.61). Catalysed by hydroxymethylbilane synthase: hemC (Rai3103_10005).
- Hydroxymethylbilane <=> Uroporphyrinogen III. Hydroxymethylbilane <=> Uroporphyrinogen III + H2O (R03165, EC 4.2.1.75). Catalysed by uroporphyrinogen III methyltransferase / synthase: Rai3103_10010.
- Uroporphyrinogen III <=> Precorrin 2. 2 S-Adenosyl-L-methionine + Uroporphyrinogen III <=> 2 S-Adenosyl-L-homocysteine + Precorrin 2 (R03194, EC 2.1.1.107). Catalysed by uroporphyrinogen III methyltransferase / synthase: Rai3103_10010.
- Isocitrate <=> Glyoxylate. Isocitrate <=> Succinate + Glyoxylate (R00479, EC 4.1.3.1). Catalysed by isocitrate/methylisocitrate lyase: aceA (Rai3103_13995).
- 3-Phospho-D-glycerate <=> 3-Phosphonooxypyruvate. 3-Phospho-D-glycerate + NAD+ <=> 3-Phosphonooxypyruvate + NADH + H+ (R01513, EC 1.1.1.95). Catalysed by D-3-phosphoglycerate dehydrogenase / 2-oxoglutarate reductase: serA (Rai3103_13095).
- D-Fructose 6-phosphate <=> D-Fructose 1,6-bisphosphate. Diphosphate + D-Fructose 6-phosphate <=> Orthophosphate + D-Fructose 1,6-bisphosphate (R00764, EC 2.7.1.90). Catalysed by diphosphate-dependent phosphofructokinase: Rai3103_14990; ATP-dependent phosphofructokinase / diphosphate-dependent phosphofructokinase: Rai3103_09075.
- D-Ribose 5-phosphate <=> 5-Phospho-alpha-D-ribose 1-diphosphate. ATP + D-Ribose 5-phosphate <=> AMP + 5-Phospho-alpha-D-ribose 1-diphosphate (R01049, EC 2.7.6.1). Catalysed by ribose-phosphate pyrophosphokinase: Rai3103_10675.
- L-Serine <=> O-Acetyl-L-serine. L-Serine + Acetyl-CoA <=> O-Acetyl-L-serine + CoA (R00586, EC 2.3.1.30). Catalysed by serine O-acetyltransferase: cysE (Rai3103_10515).
- Hydrogen sulfide + O-Acetyl-L-serine <=> Acetate + L-Cysteine. O-Acetyl-L-serine + Hydrogen sulfide <=> L-Cysteine + Acetate (R00897, EC 2.5.1.47). Catalysed by cysteine synthase: cysK (Rai3103_01275).
- L-Serine <=> 5,10-Methylenetetrahydromethanopterin. L-Serine + 5,6,7,8-Tetrahydromethanopterin <=> 5,10-Methylenetetrahydromethanopterin + Glycine + H2O (R09099, EC 2.1.2.1). Catalysed by glycine hydroxymethyltransferase: Rai3103_10225.
- 2-Phospho-D-glycerate <=> 3-Phospho-D-glycerate (R01518, EC 5.4.2.11). Catalysed by 2,3-bisphosphoglycerate-dependent phosphoglycerate mutase: Rai3103_10185.
- alpha-D-Glucose 6-phosphate <=> beta-D-Fructose 6-phosphate (R02740, EC 5.3.1.9). Catalysed by glucose-6-phosphate isomerase: Rai3103_08025.
- Toluate <=> cis-1,2-Dihydroxy-4-methylcyclohexa-3,5-diene-1-carboxylate. Toluate + Oxygen + NADPH + H+ <=> cis-1,2-Dihydroxy-4-methylcyclohexa-3,5-diene-1-carboxylate + NADP+ (R05291, EC 1.14.12.-). Catalysed by benzoate/toluate 1,2-dioxygenase subunit beta: benB; benzoate/toluate 1,2-dioxygenase reductase component: Rai3103_09955.
- Maleylpyruvate <=> 3-Fumarylpyruvate (R03868, EC 5.2.1.4). Catalysed by maleylpyruvate isomerase: Rai3103_11185, Rai3103_11870.
- 3-Fumarylpyruvate <=> Fumarate + Pyruvate. 3-Fumarylpyruvate + H2O <=> Fumarate + Pyruvate (R01085, EC 3.7.1.5). Catalysed by acylpyruvate hydrolase: Rai3103_09340.
- Formate <=> CO2. Formate + NAD+ <=> H+ + CO2 + NADH (R00519, EC 1.17.1.9). Catalysed by formate dehydrogenase major subunit: Rai3103_14875; formate dehydrogenase iron-sulfur subunit: Rai3103_14870.
- 4-Hydroxybenzoate <=> 3,4-Dihydroxybenzoate. 4-Hydroxybenzoate + Oxygen + NADPH + H+ <=> 3,4-Dihydroxybenzoate + NADP+ + H2O (R01298, EC 1.14.13.2). Catalysed by p-hydroxybenzoate 3-monooxygenase: Rai3103_09035, Rai3103_09195.
- Benzoate <=> (1R,6S)-1,6-Dihydroxycyclohexa-2,4-diene-1-carboxylate. Benzoate + NADPH + H+ + Oxygen <=> (1R,6S)-1,6-Dihydroxycyclohexa-2,4-diene-1-carboxylate + NADP+ (R05622, EC 1.14.12.10). Catalysed by benzoate/toluate 1,2-dioxygenase subunit beta: benB; benzoate/toluate 1,2-dioxygenase reductase component: Rai3103_09955.
- 2,3-Dihydroxytoluene <=> 2-Hydroxy-6-keto-2,4-heptadienoate. 2,3-Dihydroxytoluene + Oxygen <=> 2-Hydroxy-6-keto-2,4-heptadienoate (R04089, EC 1.13.11.2). Catalysed by catechol 2,3-dioxygenase: Rai3103_12600, Rai3103_14530.
- Methylamine <=> N-Methyl-L-glutamate. Methylamine + L-Glutamate <=> Ammonia + N-Methyl-L-glutamate (R01586, EC 2.1.1.21). Catalysed by methylamine---glutamate N-methyltransferase subunit A: Rai3103_10590; methylamine---glutamate N-methyltransferase subunit B: Rai3103_10595; methylamine---glutamate N-methyltransferase subunit C: Rai3103_06905.
- Toluene <=> o-Cresol. Toluene + Oxygen + NADH + H+ <=> o-Cresol + NAD+ + H2O (R03560, EC 1.14.13.243). Catalysed by phenol/toluene 2-monooxygenase (NADH) P3/A3: Rai3103_07185; phenol/toluene 2-monooxygenase (NADH) P1/A1: Rai3103_07195; phenol/toluene 2-monooxygenase (NADH) P2/A2: Rai3103_07190; phenol/toluene 2-monooxygenase (NADH) P5/A5: Rai3103_07175.
- o-Cresol <=> 2,3-Dihydroxytoluene. o-Cresol + Oxygen + NADH + H+ <=> 2,3-Dihydroxytoluene + NAD+ + H2O (R03608, EC 1.14.13.243). Catalysed by phenol/toluene 2-monooxygenase (NADH) P3/A3: Rai3103_07185; phenol/toluene 2-monooxygenase (NADH) P1/A1: Rai3103_07195; phenol/toluene 2-monooxygenase (NADH) P2/A2: Rai3103_07190; phenol/toluene 2-monooxygenase (NADH) P5/A5: Rai3103_07175.
- D-Gluconic acid <=> 6-Phospho-D-gluconate. ATP + D-Gluconic acid <=> ADP + 6-Phospho-D-gluconate (R01737, EC 2.7.1.12). Catalysed by gluconokinase: Rai3103_07260; gluconokinase: Rai3103_08290.
- L-Aspartate 4-semialdehyde <=> (2S,4S)-4-Hydroxy-2,3,4,5-tetrahydrodipicolinate. L-Aspartate 4-semialdehyde + Pyruvate <=> (2S,4S)-4-Hydroxy-2,3,4,5-tetrahydrodipicolinate + H2O (R10147, EC 4.3.3.7). Catalysed by 4-hydroxy-tetrahydrodipicolinate synthase: dapA (Rai3103_11300).
- (S)-Allantoin <=> Allantoate. (S)-Allantoin + H2O <=> Allantoate (R02425, EC 3.5.2.5). Catalysed by allantoinase: allB (Rai3103_06505).
- Ammonia <=> L-Glutamine. ATP + L-Glutamate + Ammonia <=> ADP + Orthophosphate + L-Glutamine (R00253, EC 6.3.1.2). Catalysed by glutamine synthetase: glnT (Rai3103_10585), glnA (Rai3103_11390), glnA (Rai3103_11460), Rai3103_13950.
- (S)-Allantoin <=> (R)(-)-Allantoin (R03925, EC 5.1.99.3). Catalysed by allantoin racemase: Rai3103_06525.
- Acrylic acid <=> Acrylamide. Acrylic acid + Ammonia <=> Acrylamide + H2O (R05551, EC 3.5.1.4). Catalysed by amidase: Rai3103_04265, Rai3103_15225.
- O-Succinyl-L-homoserine + Hydrogen sulfide <=> L-Homocysteine + Succinate (R01288, EC 2.5.1.48). Catalysed by cystathionine gamma-synthase: Rai3103_16145.
- Hydrogen sulfide <=> Polysulfide. n Hydrogen sulfide + n Quinone <=> Polysulfide + n Hydroquinone (R10152, EC 1.8.5.4). Catalysed by sulfide:quinone oxidoreductase: Rai3103_06395.
- Thiosulfate <=> Sulfite. Thiosulfate + Cyanide ion <=> Sulfite + Thiocyanate (R01931, EC 2.8.1.1). Catalysed by thiosulfate/3-mercaptopyruvate sulfurtransferase: Rai3103_15340; thiosulfate sulfurtransferase: Rai3103_04555.
- Carbamoyl phosphate <=> Ammonia + CO2. ATP + Ammonia + HCO3- <=> ADP + Carbamoyl phosphate + H2O (R00150, EC 2.7.2.2). Catalysed by carbamate kinase: arcC (Rai3103_06520).
- D-Glucose 1-phosphate <=> UDP-glucose. UTP + D-Glucose 1-phosphate <=> Diphosphate + UDP-glucose (R00289, EC 2.7.7.9). Catalysed by UTP--glucose-1-phosphate uridylyltransferase: Rai3103_04310, Rai3103_10385.
- UDP-glucose <=> UDP-glucuronate. UDP-glucose + H2O + 2 NAD+ <=> UDP-glucuronate + 2 NADH + 2 H+ (R00286, EC 1.1.1.22). Catalysed by UDPglucose 6-dehydrogenase: Rai3103_06775.
- Ethanol <=> Acetaldehyde. Ethanol + NADP+ <=> Acetaldehyde + NADPH + H+ (R00746, EC 1.1.1.2). Catalysed by alcohol dehydrogenase (NADP+): Rai3103_05875, Rai3103_08405.
- Ethanol <=> Acetaldehyde. Ethanol + NAD+ <=> Acetaldehyde + NADH + H+ (R00754, EC 1.1.1.1). Catalysed by alcohol dehydrogenase, propanol-preferring: Rai3103_03375, Rai3103_10745.
- D-Fructose 1-phosphate <=> Glycerone phosphate. D-Fructose 1-phosphate <=> Glycerone phosphate + D-Glyceraldehyde (R02568, EC 4.1.2.13). Catalysed by fructose-bisphosphate aldolase, class II: fbaA; fructose-bisphosphate aldolase, class I: Rai3103_03465.
- D-Glucose 1-phosphate <=> alpha-D-Glucose. D-Glucose 1-phosphate + H2O <=> alpha-D-Glucose + Orthophosphate (R00947, EC 3.1.3.10). Catalysed by glucose-1-phosphatase: Rai3103_11180.
- alpha-D-Glucose <=> beta-D-Glucose (R01602, EC 5.1.3.3). Catalysed by aldose 1-epimerase: Rai3103_04315, Rai3103_05905.
- beta-D-Glucose <=> beta-D-Glucose 6-phosphate. ATP + beta-D-Glucose <=> ADP + beta-D-Glucose 6-phosphate (R01600, EC 2.7.1.2). Catalysed by glucokinase: Rai3103_06810, Rai3103_08465.
- beta-D-Glucose <=> beta-D-Glucose 6-phosphate. Polyphosphate + beta-D-Glucose <=> Polyphosphate + beta-D-Glucose 6-phosphate (R02187, EC 2.7.1.63). Catalysed by polyphosphate glucokinase: Rai3103_04390, Rai3103_08085.
- alpha-D-Glucose <=> alpha-D-Glucose 6-phosphate. ATP + alpha-D-Glucose <=> ADP + alpha-D-Glucose 6-phosphate (R01786, EC 2.7.1.2). Catalysed by glucokinase: Rai3103_06810, Rai3103_08465.
- alpha-D-Glucose <=> alpha-D-Glucose 6-phosphate. Polyphosphate + alpha-D-Glucose <=> Polyphosphate + alpha-D-Glucose 6-phosphate (R02189, EC 2.7.1.63). Catalysed by polyphosphate glucokinase: Rai3103_04390, Rai3103_08085.
- D-Glucose 1-phosphate <=> alpha-D-Glucose 6-phosphate (R00959, EC 5.4.2.2). Catalysed by phosphoglucomutase: Rai3103_13330.
- Butanal <=> Butanoyl-CoA. Butanal + CoA + NAD+ <=> Butanoyl-CoA + NADH + H+ (R01172, EC 1.2.1.10). Catalysed by acetaldehyde dehydrogenase: Rai3103_00285.
- myo-Inositol <=> 2,4,6/3,5-Pentahydroxycyclohexanone. myo-Inositol + NAD+ <=> 2,4,6/3,5-Pentahydroxycyclohexanone + NADH + H+ (R01183, EC 1.1.1.18). Catalysed by myo-inositol 2-dehydrogenase / D-chiro-inositol 1-dehydrogenase: Rai3103_04070, iolG (Rai3103_04140), Rai3103_07080.
- 2,4,6/3,5-Pentahydroxycyclohexanone <=> 3D-3,5/4-Trihydroxycyclohexane-1,2-dione. 2,4,6/3,5-Pentahydroxycyclohexanone <=> 3D-3,5/4-Trihydroxycyclohexane-1,2-dione + H2O (R02782, EC 4.2.1.44). Catalysed by inosose dehydratase: Rai3103_04065.
- 3D-3,5/4-Trihydroxycyclohexane-1,2-dione <=> 5-Deoxy-D-glucuronate. 3D-3,5/4-Trihydroxycyclohexane-1,2-dione + H2O <=> 5-Deoxy-D-glucuronate (R08603, EC 3.7.1.22). Catalysed by 3D-(3,5/4)-trihydroxycyclohexane-1,2-dione acylhydrolase (decyclizing): iolD (Rai3103_04115).
- 5-Deoxy-D-glucuronate <=> 2-Deoxy-5-keto-D-gluconic acid (R08503, EC 5.3.1.30). Catalysed by 5-deoxy-glucuronate isomerase: iolB (Rai3103_04120).
- 2-Deoxy-5-keto-D-gluconic acid <=> 2-Deoxy-5-keto-D-gluconic acid 6-phosphate. 2-Deoxy-5-keto-D-gluconic acid + ATP <=> 2-Deoxy-5-keto-D-gluconic acid 6-phosphate + ADP (R05661, EC 2.7.1.92). Catalysed by 5-dehydro-2-deoxygluconokinase: iolC (Rai3103_04130).
- Benzoyl phosphate <=> Benzoate. Benzoyl phosphate + H2O <=> Benzoate + Orthophosphate (R01421, EC 3.6.1.7). Catalysed by acylphosphatase: Rai3103_14940.
- D-Glucuronate <=> D-Fructuronate (R01482, EC 5.3.1.12). Catalysed by glucuronate isomerase: uxaC.
- Pyridoxine <=> Pyridoxal. Pyridoxine + NADP+ <=> Pyridoxal + NADPH + H+ (R01708, EC 1.1.1.65). Catalysed by pyridoxine 4-dehydrogenase: Rai3103_01610.
- L-Homoserine <=> O-Phospho-L-homoserine. ATP + L-Homoserine <=> ADP + O-Phospho-L-homoserine (R01771, EC 2.7.1.39). Catalysed by homoserine kinase: thrB (Rai3103_13185).
- O-Phospho-L-homoserine <=> L-Threonine. O-Phospho-L-homoserine + H2O <=> L-Threonine + Orthophosphate (R01466, EC 4.2.3.1). Catalysed by threonine synthase: Rai3103_13770.
- L-Threonine <=> Glycine. L-Threonine <=> Glycine + Acetaldehyde (R00751, EC 4.1.2.48). Catalysed by threonine aldolase: Rai3103_08625.
- L-Homoserine <=> O-Succinyl-L-homoserine. Succinyl-CoA + L-Homoserine <=> CoA + O-Succinyl-L-homoserine (R01777, EC 2.3.1.46). Catalysed by homoserine O-acetyltransferase/O-succinyltransferase: Rai3103_14375.
- Androstenedione <=> Androsta-1,4-diene-3,17-dione. Androstenedione + Acceptor <=> Androsta-1,4-diene-3,17-dione + Reduced acceptor (R09884, EC 1.3.99.4). Catalysed by 3-oxosteroid 1-dehydrogenase: Rai3103_00195.
- L-Rhamnose <=> L-Rhamnulose (R02437, EC 5.3.1.14). Catalysed by L-rhamnose isomerase / sugar isomerase: rhaI (Rai3103_04420).
- L-Rhamnulose 1-phosphate <=> (S)-Lactaldehyde + Glycerone phosphate. L-Rhamnulose 1-phosphate <=> Glycerone phosphate + (S)-Lactaldehyde (R02263, EC 4.1.2.19). Catalysed by rhamnulose-1-phosphate aldolase: Rai3103_04430.
- (S)-Lactate <=> Pyruvate. (S)-Lactate + NAD+ <=> Pyruvate + NADH + H+ (R00703, EC 1.1.1.27). Catalysed by L-lactate dehydrogenase: Rai3103_06195.
- D-Mannonate <=> D-Fructuronate. D-Mannonate + NAD+ <=> D-Fructuronate + NADH + H+ (R02454, EC 1.1.1.57). Catalysed by fructuronate reductase: Rai3103_12925.
- N-Succinyl-LL-2,6-diaminoheptanedioate <=> LL-2,6-Diaminoheptanedioate. N-Succinyl-LL-2,6-diaminoheptanedioate + H2O <=> Succinate + LL-2,6-Diaminoheptanedioate (R02734, EC 3.5.1.18). Catalysed by succinyl-diaminopimelate desuccinylase: Rai3103_11265.
- LL-2,6-Diaminoheptanedioate <=> meso-2,6-Diaminoheptanedioate (R02735, EC 5.1.1.7). Catalysed by diaminopimelate epimerase: Rai3103_15525.
- meso-2,6-Diaminoheptanedioate <=> L-Lysine. meso-2,6-Diaminoheptanedioate <=> L-Lysine + CO2 (R00451, EC 4.1.1.20). Catalysed by diaminopimelate decarboxylase: lysA (Rai3103_13175).
- L-Fuculose 1-phosphate <=> (S)-Lactaldehyde + Glycerone phosphate. L-Fuculose 1-phosphate <=> Glycerone phosphate + (S)-Lactaldehyde (R02262, EC 4.1.2.17). Catalysed by L-fuculose-phosphate aldolase: Rai3103_00370.
- D-Fructose <=> D-Fructose 1-phosphate. Protein N(pi)-phospho-L-histidine + D-Fructose <=> Protein histidine + D-Fructose 1-phosphate (R03232, EC 2.7.1.202). Catalysed by fructose PTS system EIIBC or EIIC component: Rai3103_03985.
- 2-Carboxy-2,5-dihydro-5-oxofuran-2-acetate <=> 2-Oxo-2,3-dihydrofuran-5-acetate. 2-Carboxy-2,5-dihydro-5-oxofuran-2-acetate <=> 2-Oxo-2,3-dihydrofuran-5-acetate + CO2 (R03470, EC 4.1.1.44). Catalysed by 4-carboxymuconolactone decarboxylase: Rai3103_10470.
- D-Allose 6-phosphate <=> D-Allulose 6-phosphate (R09030, EC 5.3.1.6). Catalysed by ribose 5-phosphate isomerase B: Rai3103_00155, Rai3103_01390, Rai3103_05080, Rai3103_05840.
- (2E)-5-Methylhexa-2,4-dienoyl-CoA <=> 3-Hydroxy-5-methylhex-4-enoyl-CoA. (2E)-5-Methylhexa-2,4-dienoyl-CoA + H2O <=> 3-Hydroxy-5-methylhex-4-enoyl-CoA (R08093, EC 4.2.1.17). Catalysed by enoyl-CoA hydratase: Rai3103_03290.
- O-Phospho-L-serine <=> 3-Phosphonooxypyruvate. O-Phospho-L-serine + 2-Oxoglutarate <=> 3-Phosphonooxypyruvate + L-Glutamate (R04173, EC 2.6.1.52). Catalysed by phosphoserine aminotransferase: Rai3103_10370.
- 2,3,4,5-Tetrahydrodipicolinate <=> (2S,4S)-4-Hydroxy-2,3,4,5-tetrahydrodipicolinate. 2,3,4,5-Tetrahydrodipicolinate + NAD+ + H2O <=> (2S,4S)-4-Hydroxy-2,3,4,5-tetrahydrodipicolinate + NADH + H+ (R04198, EC 1.17.1.8). Catalysed by 4-hydroxy-tetrahydrodipicolinate reductase: Rai3103_16335.
- 2,3,4,5-Tetrahydrodipicolinate <=> (2S,4S)-4-Hydroxy-2,3,4,5-tetrahydrodipicolinate. 2,3,4,5-Tetrahydrodipicolinate + NADP+ + H2O <=> (2S,4S)-4-Hydroxy-2,3,4,5-tetrahydrodipicolinate + NADPH + H+ (R04199, EC 1.17.1.8). Catalysed by 4-hydroxy-tetrahydrodipicolinate reductase: Rai3103_16335.
- Protoanemonin <=> cis-Acetylacrylate. Protoanemonin + H2O <=> cis-Acetylacrylate (R05510, EC 3.1.1.45). Catalysed by carboxymethylenebutenolidase: Rai3103_07100, Rai3103_14970.
- 2,3,4,5-Tetrahydrodipicolinate <=> N-Succinyl-2-L-amino-6-oxoheptanedioate. Succinyl-CoA + 2,3,4,5-Tetrahydrodipicolinate + H2O <=> CoA + N-Succinyl-2-L-amino-6-oxoheptanedioate (R04365, EC 2.3.1.117). Catalysed by 2,3,4,5-tetrahydropyridine-2,6-dicarboxylate N-succinyltransferase: dapD (Rai3103_11255).
- N-Succinyl-LL-2,6-diaminoheptanedioate <=> N-Succinyl-2-L-amino-6-oxoheptanedioate. N-Succinyl-LL-2,6-diaminoheptanedioate + 2-Oxoglutarate <=> N-Succinyl-2-L-amino-6-oxoheptanedioate + L-Glutamate (R04475, EC 2.6.1.17). Catalysed by acetylornithine/N-succinyldiaminopimelate aminotransferase: Rai3103_15935; N-succinyldiaminopimelate aminotransferase: Rai3103_13690.
- cis-4-Carboxymethylenebut-2-en-4-olide <=> 2-Maleylacetate. cis-4-Carboxymethylenebut-2-en-4-olide + H2O <=> 2-Maleylacetate (R03893, EC 3.1.1.45). Catalysed by carboxymethylenebutenolidase: Rai3103_07100, Rai3103_14970.
- 3-Sulfocatechol <=> 2-Hydroxymuconate. 3-Sulfocatechol + Oxygen + H2O <=> 2-Hydroxymuconate + Sulfite (R07795, EC 1.13.11.2). Catalysed by catechol 2,3-dioxygenase: Rai3103_12600, Rai3103_14530.
- Chloroacetic acid <=> Glycolate. Chloroacetic acid + H2O <=> Glycolate + Hydrochloric acid (R05287, EC 3.8.1.2). Catalysed by 2-haloacid dehalogenase: Rai3103_00095.
- trans-3-Chloro-2-propene-1-ol <=> trans-3-Chloroallyl aldehyde. trans-3-Chloro-2-propene-1-ol + NAD+ <=> trans-3-Chloroallyl aldehyde + NADH + H+ (R05233, EC 1.1.1.1). Catalysed by alcohol dehydrogenase, propanol-preferring: Rai3103_03375, Rai3103_10745.
- cis-3-Chloro-2-propene-1-ol <=> cis-3-Chloroallyl aldehyde. cis-3-Chloro-2-propene-1-ol + NAD+ <=> cis-3-Chloroallyl aldehyde + NADH + H+ (R05234, EC 1.1.1.1). Catalysed by alcohol dehydrogenase, propanol-preferring: Rai3103_03375, Rai3103_10745.
- 3-Vinylcatechol <=> 2-Hydroxy-6-oxoocta-2,4,7-trienoate. 3-Vinylcatechol + Oxygen <=> 2-Hydroxy-6-oxoocta-2,4,7-trienoate (R05404, EC 1.13.11.2). Catalysed by catechol 2,3-dioxygenase: Rai3103_12600, Rai3103_14530.
- 2-Hydroxy-6-oxoocta-2,4,7-trienoate <=> 2-Hydroxy-2,4-pentadienoate + Acrylic acid. 2-Hydroxy-6-oxoocta-2,4,7-trienoate + H2O <=> 2-Hydroxy-2,4-pentadienoate + Acrylic acid (R05362, EC 3.7.1.9). Catalysed by 2-hydroxymuconate-semialdehyde hydrolase: Rai3103_08985, Rai3103_16615.
- 3-(2,3-Dihydroxyphenyl)propanoate <=> 2-Hydroxy-6-oxonona-2,4-diene-1,9-dioate. 3-(2,3-Dihydroxyphenyl)propanoate + Oxygen <=> 2-Hydroxy-6-oxonona-2,4-diene-1,9-dioate (R04376, EC 1.13.11.16). Catalysed by 2,3-dihydroxyphenylpropionate 1,2-dioxygenase: Rai3103_02135, Rai3103_07640.
- 3-(3-Hydroxyphenyl)propanoic acid <=> 3-(2,3-Dihydroxyphenyl)propanoate. 3-(3-Hydroxyphenyl)propanoic acid + Oxygen + NADH + H+ <=> 3-(2,3-Dihydroxyphenyl)propanoate + H2O + NAD+ (R06786, EC 1.14.13.127). Catalysed by 3-(3-hydroxy-phenyl)propionate hydroxylase: Rai3103_02130, Rai3103_08995.
- Phenylpropanoate <=> cis-3-(Carboxy-ethyl)-3,5-cyclo-hexadiene-1,2-diol. Phenylpropanoate + Oxygen + NADH + H+ <=> cis-3-(Carboxy-ethyl)-3,5-cyclo-hexadiene-1,2-diol + NAD+ (R06782, EC 1.14.12.19). Catalysed by 3-phenylpropionate/trans-cinnamate dioxygenase ferredoxin reductase component: Rai3103_09215, Rai3103_14305; 3-phenylpropionate/trans-cinnamate dioxygenase subunit alpha: Rai3103_07630; 3-phenylpropionate/trans-cinnamate dioxygenase ferredoxin component: Rai3103_07610.
- 4-Chlorocatechol <=> 5-Chloro-2-hydroxymuconic semialdehyde. 4-Chlorocatechol + Oxygen <=> 5-Chloro-2-hydroxymuconic semialdehyde (R05406, EC 1.13.11.2). Catalysed by catechol 2,3-dioxygenase: Rai3103_12600, Rai3103_14530.
- cis-2-Chloro-4-carboxymethylenebut-2-en-1,4-olide <=> 2-Chloromaleylacetate. cis-2-Chloro-4-carboxymethylenebut-2-en-1,4-olide + H2O <=> 2-Chloromaleylacetate (R05511, EC 3.1.1.45). Catalysed by carboxymethylenebutenolidase: Rai3103_07100, Rai3103_14970.
- trans-4-Carboxymethylenebut-2-en-4-olide <=> 2-Maleylacetate. trans-4-Carboxymethylenebut-2-en-4-olide + H2O <=> 2-Maleylacetate (R06838, EC 3.1.1.45). Catalysed by carboxymethylenebutenolidase: Rai3103_07100, Rai3103_14970.
- Urea-1-carboxylate <=> CO2. Urea-1-carboxylate + H2O <=> 2 CO2 + 2 Ammonia (R00005, EC 3.5.1.54). Catalysed by allophanate hydrolase: atzF (Rai3103_05040).
- 2,5-Dichloro-carboxymethylenebut-2-en-4-olide <=> 2,5-Dichloro-4-oxohex-2-enedioate. 2,5-Dichloro-carboxymethylenebut-2-en-4-olide + H2O <=> 2,5-Dichloro-4-oxohex-2-enedioate (R06835, EC 3.1.1.45). Catalysed by carboxymethylenebutenolidase: Rai3103_07100, Rai3103_14970.
- 1-Hydroxymethylnaphthalene <=> 1-Naphthaldehyde. 1-Hydroxymethylnaphthalene + NAD+ <=> 1-Naphthaldehyde + NADH + H+ (R06917, EC 1.1.1.1). Catalysed by alcohol dehydrogenase, propanol-preferring: Rai3103_03375, Rai3103_10745.
- (2-Naphthyl)methanol <=> 2-Naphthaldehyde. (2-Naphthyl)methanol + NAD+ <=> 2-Naphthaldehyde + NADH + H+ (R06927, EC 1.1.1.1). Catalysed by alcohol dehydrogenase, propanol-preferring: Rai3103_03375, Rai3103_10745.
- 2-Phenylacetamide <=> Phenylacetic acid. 2-Phenylacetamide + H2O <=> Phenylacetic acid + Ammonia (R02540, EC 3.5.1.4). Catalysed by amidase: Rai3103_04265, Rai3103_15225.
- Benzamide <=> Benzoate. Benzamide + H2O <=> Benzoate + Ammonia (R05590, EC 3.5.1.4). Catalysed by amidase: Rai3103_04265, Rai3103_15225.
- Trinitrotoluene <=> 4-Hydroxylamino-2,6-dinitrotoluene. Trinitrotoluene + 2 NADPH + 2 H+ <=> 4-Hydroxylamino-2,6-dinitrotoluene + 2 NADP+ + H2O (R08014, EC 1.-.-.-). Catalysed by N-ethylmaleimide reductase: Rai3103_04930.
- 2,4-Diamino-6-nitrotoluene <=> 2,4-Diamino-6-hydroxylaminotoluene (R08034, EC 1.12.99.6). Catalysed by hydrogenase large subunit: Rai3103_04840; hydrogenase small subunit: Rai3103_04845.
- Trinitrotoluene <=> 4-Hydroxylamino-2,6-dinitrotoluene. Trinitrotoluene + 2 NADH + 2 H+ <=> 4-Hydroxylamino-2,6-dinitrotoluene + 2 NAD+ + H2O (R08017, EC 1.-.-.-). Catalysed by N-ethylmaleimide reductase: Rai3103_04930.
- Trinitrotoluene <=> 2-Hydroxylamino-4,6-dinitrotoluene. Trinitrotoluene + 2 NADH + 2 H+ <=> 2-Hydroxylamino-4,6-dinitrotoluene + 2 NAD+ + H2O (R08042, EC 1.-.-.-). Catalysed by N-ethylmaleimide reductase: Rai3103_04930.
- Links (R)-(+)-Citronellal and Citronellate. (R)-(+)-Citronellal + NAD+ + H2O <=> Citronellate + NADH + H+ (R08087, EC 1.2.1.-). Catalysed by citronellol/citronellal dehydrogenase: Rai3103_12165.
- Links (S)-(-)-Citronellal and Citronellate. (S)-(-)-Citronellal + NAD+ + H2O <=> Citronellate + NADH + H+ (R08096, EC 1.2.1.-). Catalysed by citronellol/citronellal dehydrogenase: Rai3103_12165.
- 2-Fluorobenzoate <=> 2-Fluorocyclohexadiene-cis,cis-1,2-diol-1-carboxylate. 2-Fluorobenzoate + NADH + H+ + Oxygen <=> 2-Fluorocyclohexadiene-cis,cis-1,2-diol-1-carboxylate + NAD+ (R08100, EC 1.14.12.10). Catalysed by benzoate/toluate 1,2-dioxygenase subunit beta: benB; benzoate/toluate 1,2-dioxygenase reductase component: Rai3103_09955.
- 2-Fluorobenzoate <=> 6-Fluorocyclohexadiene-cis,cis-1,2-diol-1-carboxylate. 2-Fluorobenzoate + NADH + H+ + Oxygen <=> 6-Fluorocyclohexadiene-cis,cis-1,2-diol-1-carboxylate + NAD+ (R08101, EC 1.14.12.10). Catalysed by benzoate/toluate 1,2-dioxygenase subunit beta: benB; benzoate/toluate 1,2-dioxygenase reductase component: Rai3103_09955.
- 5-Fluoromuconolactone <=> 2-Maleylacetate. 5-Fluoromuconolactone + H2O <=> 2-Maleylacetate + Hydrofluoric acid (R08120, EC 3.1.1.45). Catalysed by carboxymethylenebutenolidase: Rai3103_07100, Rai3103_14970.
- 4-Fluoromuconolactone <=> 2-Maleylacetate. 4-Fluoromuconolactone + H2O <=> 2-Maleylacetate + Hydrofluoric acid (R08121, EC 3.1.1.45). Catalysed by carboxymethylenebutenolidase: Rai3103_07100, Rai3103_14970.
- 3-Fluorobenzoate <=> 3-Fluorocyclohexadiene-cis,cis-1,2-diol-1-carboxylate. 3-Fluorobenzoate + NADH + Oxygen + H+ <=> 3-Fluorocyclohexadiene-cis,cis-1,2-diol-1-carboxylate + NAD+ (R08108, EC 1.14.12.10). Catalysed by benzoate/toluate 1,2-dioxygenase subunit beta: benB; benzoate/toluate 1,2-dioxygenase reductase component: Rai3103_09955.
- 3-Fluorobenzoate <=> 5-Fluorocyclohexadiene-cis,cis-1,2-diol-1-carboxylate. 3-Fluorobenzoate + NADH + H+ + Oxygen <=> 5-Fluorocyclohexadiene-cis,cis-1,2-diol-1-carboxylate + NAD+ (R08109, EC 1.14.12.10). Catalysed by benzoate/toluate 1,2-dioxygenase subunit beta: benB; benzoate/toluate 1,2-dioxygenase reductase component: Rai3103_09955.
- 4-Fluorobenzoate <=> 4-Fluorocyclohexadiene-cis,cis-1,2-diol-1-carboxylate. 4-Fluorobenzoate + NADH + H+ + Oxygen <=> 4-Fluorocyclohexadiene-cis,cis-1,2-diol-1-carboxylate + NAD+ (R08110, EC 1.14.12.10). Catalysed by benzoate/toluate 1,2-dioxygenase subunit beta: benB; benzoate/toluate 1,2-dioxygenase reductase component: Rai3103_09955.
- 2,3,5-Trichlorodienelactone <=> 2,3,5-Trichloromaleylacetate. 2,3,5-Trichlorodienelactone + H2O <=> 2,3,5-Trichloromaleylacetate (R09136, EC 3.1.1.45). Catalysed by carboxymethylenebutenolidase: Rai3103_07100, Rai3103_14970.
- 3-Chloro-2-methyldienelactone <=> 3-Chloro-2-methylmaleylacetate. 3-Chloro-2-methyldienelactone + H2O <=> 3-Chloro-2-methylmaleylacetate (R09220, EC 3.1.1.45). Catalysed by carboxymethylenebutenolidase: Rai3103_07100, Rai3103_14970.
- 2-Chloro-5-methyl-cis-dienelactone <=> 2-Chloro-5-methylmaleylacetate. 2-Chloro-5-methyl-cis-dienelactone + H2O <=> 2-Chloro-5-methylmaleylacetate (R09222, EC 3.1.1.45). Catalysed by carboxymethylenebutenolidase: Rai3103_07100, Rai3103_14970.
- 1D-chiro-Inositol <=> 1-Keto-D-chiro-inositol. 1D-chiro-Inositol + NAD+ <=> 1-Keto-D-chiro-inositol + NADH + H+ (R09951, EC 1.1.1.369). Catalysed by myo-inositol 2-dehydrogenase / D-chiro-inositol 1-dehydrogenase: Rai3103_04070, iolG, Rai3103_07080.
- Links beta-Citronellol and (R)-(+)-Citronellal. beta-Citronellol + NAD+ <=> (R)-(+)-Citronellal + NADH + H+ (R10125, EC 1.1.1.-). Catalysed by citronellol/citronellal dehydrogenase: Rai3103_12165.
- Links (-)-Citronellol and (S)-(-)-Citronellal. (-)-Citronellol + NAD+ <=> (S)-(-)-Citronellal + NADH + H+ (R10126, EC 1.1.1.-). Catalysed by citronellol/citronellal dehydrogenase: Rai3103_12165.
- Methanesulfonic acid <=> Sulfite. Methanesulfonic acid + Reduced FMN + Oxygen <=> FMN + Sulfite + H2O + Formaldehyde (R10206, EC 1.14.14.34, 1.14.14.5). Catalysed by FMN reductase: Rai3103_06630, ssuE (Rai3103_15250); alkanesulfonate monooxygenase: Rai3103_04635, Rai3103_15255.

Name of this pathway: Microbial metabolism in diverse environments - Raineyella fluvialis
KEGG pathway rain01120

Modules complete in this genome:
- Pentose phosphate pathway, non-oxidative phase, fructose-6P => ribose-5P (M00007)
- Trans-cinnamate degradation, trans-cinnamate => acetyl-CoA (M00545)
- Catechol meta-cleavage, catechol => acetyl-CoA / 4-methylcatechol => propanoyl-CoA (M00569)

Related pathways:
- Glycolysis / Gluconeogenesis; Citrate cycle (TCA cycle); Pentose phosphate pathway; Fructose and mannose metabolism; Ascorbate and aldarate metabolism; Purine metabolism; Glycine, serine and threonine metabolism; Lysine biosynthesis; Lysine degradation; Tyrosine metabolism; Phenylalanine metabolism; Chlorocyclohexane and chlorobenzene degradation; Benzoate degradation; Fluorobenzoate degradation; Inositol phosphate metabolism; Pyruvate metabolism; Dioxin degradation; Xylene degradation; Toluene degradation; Chloroalkane and chloroalkene degradation; Naphthalene degradation; Aminobenzoate degradation; Glyoxylate and dicarboxylate metabolism; Nitrotoluene degradation; Styrene degradation; Methane metabolism; Carbon fixation by Calvin cycle; Other carbon fixation pathways; Vitamin B6 metabolism; Nicotinate and nicotinamide metabolism; Pinene, camphor and geraniol degradation; Nitrogen metabolism; Sulfur metabolism
